Pathway: Pyruvate metabolism - Burkholderia sp. KJ006
KEGG pathway buk00620
Organism: Burkholderia sp. KJ006 (Prokaryotes > Bacteria > Betaproteobacteria > Burkholderia)
Genes are placed on KEGG's reference pathway by orthology. The organism may not use every step.
Class: Metabolism > Carbohydrate metabolism

Pyruvate oxidation, pyruvate => acetyl-CoA (module M00307, complete in this genome):
Step 1: Pyruvate + Thiamin diphosphate => 2-(alpha-Hydroxyethyl)thiamine diphosphate. Pyruvate + Thiamin diphosphate <=> 2-(alpha-Hydroxyethyl)thiamine diphosphate + CO2 (R00014, EC 1.2.4.1). Catalysed by pyruvate dehydrogenase E1 component: MYA_1922, MYA_5038.
Step 2: 2-(alpha-Hydroxyethyl)thiamine diphosphate + Enzyme N6-(lipoyl)lysine <=> [Dihydrolipoyllysine-residue acetyltransferase] S-acetyldihydrolipoyllysine + Thiamin diphosphate (R03270, EC 1.2.4.1). Catalysed by pyruvate dehydrogenase E1 component: MYA_1922, MYA_5038.
Step 3: [Dihydrolipoyllysine-residue acetyltransferase] S-acetyldihydrolipoyllysine <=> Acetyl-CoA + Enzyme N6-(dihydrolipoyl)lysine. Acetyl-CoA + Enzyme N6-(dihydrolipoyl)lysine <=> CoA + [Dihydrolipoyllysine-residue acetyltransferase] S-acetyldihydrolipoyllysine (R02569, EC 2.3.1.12). Catalysed by pyruvate dehydrogenase E2 component (dihydrolipoyllysine-residue acetyltransferase): MYA_1630, MYA_1921, MYA_5037.
* Alternative to steps 1-3: Pyruvate => Acetyl-CoA. Pyruvate + CoA + NAD+ <=> Acetyl-CoA + CO2 + NADH + H+ (R00209, EC 1.2.1.104). Catalysed by pyruvate dehydrogenase E1 component: MYA_1922, MYA_5038; dihydrolipoyl dehydrogenase: MYA_1919, MYA_5036, MYA_1348; pyruvate dehydrogenase E2 component (dihydrolipoyllysine-residue acetyltransferase): MYA_1630, MYA_1921, MYA_5037.
Step 4: Enzyme N6-(dihydrolipoyl)lysine <=> Enzyme N6-(lipoyl)lysine. Enzyme N6-(dihydrolipoyl)lysine + NAD+ <=> Enzyme N6-(lipoyl)lysine + NADH + H+ (R07618, EC 1.8.1.4). Catalysed by dihydrolipoyl dehydrogenase: MYA_1919, MYA_5036, MYA_1348.

Phosphate acetyltransferase-acetate kinase pathway, acetyl-CoA => acetate (module M00579, complete in this genome):
Step 1: Acetyl-CoA <=> Acetyl phosphate. Acetyl-CoA + Orthophosphate <=> CoA + Acetyl phosphate (R00230, EC 2.3.1.8). Catalysed by phosphate acetyltransferase: MYA_4979.
Step 2: Acetyl phosphate <=> Acetate. ATP + Acetate <=> ADP + Acetyl phosphate (R00315, EC 2.7.2.1). Catalysed by acetate kinase: MYA_4978, MYA_5691.

CAM (Crassulacean acid metabolism), dark (module M00168, complete in this genome):
Step 1: Phosphoenolpyruvate + CO2 => Oxaloacetate. Orthophosphate + Oxaloacetate <=> H2O + Phosphoenolpyruvate + CO2 (R00345, EC 4.1.1.31). Catalysed by phosphoenolpyruvate carboxylase: MYA_2198.
Step 2: Oxaloacetate <=> (S)-Malate. (S)-Malate + NAD+ <=> Oxaloacetate + NADH + H+ (R00342, EC 1.1.1.37). Catalysed by malate dehydrogenase: MYA_4051, MYA_3423.

Further reactions:
* (S)-Malate <=> Pyruvate + CO2. (S)-Malate + NADP+ <=> Pyruvate + CO2 + NADPH + H+ (R00216, EC 1.1.1.40). Catalysed by malate dehydrogenase (oxaloacetate-decarboxylating)(NADP+): MYA_0238, MYA_0546, MYA_3015.
* Pyruvate <=> Phosphoenolpyruvate. ATP + Pyruvate + H2O <=> AMP + Phosphoenolpyruvate + Orthophosphate (R00199, EC 2.7.9.2). Catalysed by pyruvate, water dikinase: MYA_1785.
* Phosphoenolpyruvate => Pyruvate. ATP + Pyruvate <=> ADP + Phosphoenolpyruvate (R00200, EC 2.7.1.40). Catalysed by pyruvate kinase: MYA_2391.
* Acetyl phosphate => Acetate. Acetyl phosphate + H2O <=> Acetate + Orthophosphate (R00317, EC 3.6.1.7). Catalysed by acylphosphatase: MYA_3344.
* Acetate <=> Acetyl adenylate. ATP + Acetate <=> Diphosphate + Acetyl adenylate (R00316, EC 6.2.1.1). Catalysed by acetyl-CoA synthetase: MYA_1983, MYA_2950, MYA_5107, MYA_5963.
* Acetyl adenylate <=> Acetyl-CoA. Acetyl adenylate + CoA <=> AMP + Acetyl-CoA (R00236, EC 6.2.1.1). Catalysed by acetyl-CoA synthetase: MYA_1983, MYA_2950, MYA_5107, MYA_5963.
* Acetyl-CoA => Acetoacetyl-CoA. 2 Acetyl-CoA <=> CoA + Acetoacetyl-CoA (R00238, EC 2.3.1.9). Catalysed by acetyl-CoA C-acetyltransferase: MYA_1579, MYA_3697, MYA_5109, MYA_1705, MYA_2534.
* Acetyl-CoA => (R)-2-Hydroxybutane-1,2,4-tricarboxylate. Acetyl-CoA + H2O + 2-Oxoglutarate <=> (R)-2-Hydroxybutane-1,2,4-tricarboxylate + CoA (R00271, EC 2.3.3.14). Catalysed by homocitrate synthase NifV: MYA_5482.
* Acetyl-CoA => (S)-Malate. (S)-Malate + CoA <=> Acetyl-CoA + H2O + Glyoxylate (R00472, EC 2.3.3.9). Catalysed by malate synthase: MYA_1837, MYA_3473.
* Pyruvate => Acetate. Pyruvate + Ubiquinone + H2O <=> Acetate + Ubiquinol + CO2 (R03145, EC 1.2.5.1). Catalysed by pyruvate dehydrogenase (quinone): MYA_3597.
* Acetate <=> Acetyl-CoA. Succinyl-CoA + Acetate <=> Acetyl-CoA + Succinate (R10343, EC 2.8.3.18). Catalysed by succinyl-CoA:acetate CoA-transferase: MYA_4536.
* Acetyl-CoA => Malonyl-CoA. ATP + Acetyl-CoA + HCO3- <=> ADP + Orthophosphate + Malonyl-CoA (R00742, EC 6.4.1.2). Catalysed by acetyl-CoA carboxylase, biotin carboxylase subunit: MYA_3513, MYA_0520; acetyl-CoA carboxylase carboxyl transferase subunit alpha: MYA_1860; acetyl-CoA carboxylase carboxyl transferase subunit beta: MYA_4694; acetyl-CoA carboxylase biotin carboxyl carrier protein: MYA_0521, MYA_3514.
* Acetyl-CoA => alpha-Isopropylmalate. alpha-Isopropylmalate + CoA <=> Acetyl-CoA + 3-Methyl-2-oxobutanoic acid + H2O (R01213, EC 2.3.3.13). Catalysed by 2-isopropylmalate synthase: MYA_2573, MYA_2051.
* Pyruvate <=> (R)-Lactate. (R)-Lactate + Quinone <=> Pyruvate + Hydroquinone (R11591, EC 1.1.5.12). Catalysed by D-lactate dehydrogenase (quinone): MYA_5628.
* (R)-Lactate => Pyruvate. (R)-Lactate + 2 Ferricytochrome c <=> Pyruvate + 2 Ferrocytochrome c + 2 H+ (R00197, EC 1.1.2.4). Catalysed by D-lactate dehydrogenase (cytochrome): MYA_0642.
* (R)-Lactate <=> Pyruvate. (R)-Lactate + NAD+ <=> Pyruvate + NADH + H+ (R00704, EC 1.1.1.28). Catalysed by D-lactate dehydrogenase (quinone): MYA_5628; D-lactate dehydrogenase: MYA_0717.
* Phosphoenolpyruvate => Pyruvate. Nucleoside triphosphate + Pyruvate <=> NDP + Phosphoenolpyruvate (R02320, EC 2.7.1.40). Catalysed by pyruvate kinase: MYA_2391.
* Oxaloacetate <=> Phosphoenolpyruvate. GTP + Oxaloacetate <=> GDP + Phosphoenolpyruvate + CO2 (R00431, EC 4.1.1.32). Catalysed by phosphoenolpyruvate carboxykinase (GTP): MYA_4216.
* Oxaloacetate <=> Phosphoenolpyruvate. ITP + Oxaloacetate <=> IDP + Phosphoenolpyruvate + CO2 (R00726, EC 4.1.1.32). Catalysed by phosphoenolpyruvate carboxykinase (GTP): MYA_4216.
* (S)-Malate <=> Fumarate. (S)-Malate <=> Fumarate + H2O (R01082, EC 4.2.1.2). Catalysed by fumarate hydratase, class I: MYA_1987; fumarate hydratase, class II: MYA_0982.
* Ethanol <=> Acetaldehyde. Ethanol + NADP+ <=> Acetaldehyde + NADPH + H+ (R00746, EC 1.1.1.2). Catalysed by alcohol dehydrogenase (NADP+): MYA_2865.
* Acetaldehyde <=> Acetyl-CoA. Acetaldehyde + CoA + NAD+ <=> Acetyl-CoA + NADH + H+ (R00228, EC 1.2.1.10). Catalysed by acetaldehyde dehydrogenase: MYA_5003.
* Acetaldehyde <=> Acetate. Acetaldehyde + NAD+ + H2O <=> Acetate + NADH + H+ (R00710, EC 1.2.1.3). Catalysed by aldehyde dehydrogenase (NAD+): MYA_2191, MYA_5986, MYA_1560, MYA_5807.
* Acetaldehyde <=> Acetate. Acetaldehyde + NADP+ + H2O <=> Acetate + NADPH + H+ (R00711, EC 1.2.1.-). Catalysed by aldehyde dehydrogenase: MYA_0131.
* Ethanol <=> Acetaldehyde. Ethanol + NAD+ <=> Acetaldehyde + NADH + H+ (R00754, EC 1.1.1.1). Catalysed by alcohol dehydrogenase: MYA_1563; S-(hydroxymethyl)glutathione dehydrogenase / alcohol dehydrogenase: MYA_5857; alcohol dehydrogenase, propanol-preferring: MYA_5698, MYA_4222.
* (R)-S-Lactoylglutathione => (R)-Lactate. (R)-S-Lactoylglutathione + H2O <=> Glutathione + (R)-Lactate (R01736, EC 3.1.2.6). Catalysed by hydroxyacylglutathione hydrolase: MYA_1164, MYA_0210.
* (R)-Lactaldehyde <=> Methylglyoxal. (R)-Lactaldehyde + NAD+ <=> Methylglyoxal + NADH + H+ (R02527, EC 1.1.1.79). Catalysed by glyoxylate/hydroxypyruvate reductase: MYA_2714, MYA_5826.
* (R)-S-Lactoylglutathione <=> Methylglyoxal. (R)-S-Lactoylglutathione <=> Glutathione + Methylglyoxal (R02530, EC 4.4.1.5). Catalysed by lactoylglutathione lyase: MYA_2458, MYA_4468.
* Ethanol <=> Acetaldehyde. Ethanol + 2 Ferricytochrome c <=> 2 Ferrocytochrome c + Acetaldehyde + 2 H+ (R05198, EC 1.1.2.8). Catalysed by alcohol dehydrogenase (cytochrome c): MYA_5958.
* Ethanol => Acetaldehyde. Ethanol + Ubiquinone <=> Acetaldehyde + Ubiquinol (R09479, EC 1.1.5.5). Catalysed by alcohol dehydrogenase (quinone), cytochrome c subunit: MYA_4254, MYA_4427.

Other genes on the map:
* MYA_0996: D-isomer specific 2-hydroxyacid dehydrogenase [K00090; EC 1.1.1.79, 1.1.1.81, 1.1.1.215]
* MYA_1538: 2-ketogluconate 6-phosphate reductase [K00090; EC 1.1.1.79, 1.1.1.81, 1.1.1.215]

Modules complete in this genome:
* Phosphate acetyltransferase-acetate kinase pathway, acetyl-CoA => acetate (M00579)
* CAM (Crassulacean acid metabolism), dark (M00168)
* Pyruvate oxidation, pyruvate => acetyl-CoA (M00307)
